One subsystem of 39488.0 (lanl/friendlyNets), a genome-scale metabolic model of Anaerobutyricum hallii: 3 reactions.
The model file names no subsystems; reactions are grouped by the subsystem or pathway that their identifiers have in BiGG, VMH, KEGG or MetaCyc, so a group may be only a fragment of its pathway.

1. rxn42332_c0
   (2R)-2-azaniumyl-4-{[(2R)-2-azaniumyl-2-carboxylatoethyl]sulfanyl}butanoate → Homocysteine + Dehydroalanine  (cytosol)

2. rxn41492_c0
   Dehydroalanine → 2-iminiopropanoate  (cytosol)

3. rxn44493_c0
   H2O + 2-iminiopropanoate → NH3 + Pyruvate  (cytosol)

Subsystem: L-methionine biosynthesis I